Dioxin degradation in Deinococcus peraridilitoris (strain DSM 19664 / LMG 22246 / CIP 109416 / KR-200)
Subsystem of Path2Models BMID000000142150, a genome-scale metabolic model of Deinococcus peraridilitoris (strain DSM 19664 / LMG 22246 / CIP 109416 / KR-200). It holds 4 reactions and 1 gene.
The model assigns no subsystems; reactions are grouped by the KEGG pathway of their KEGG reaction, so a group may be only a fragment of its pathway. Arrows are two-way because the pipeline did not curate directions.

1. biphenyl,NADH2:oxygen oxidoreductase (2,3-hydroxylating) (MNXR6788_i), EC 1.14.12.18
   H(+) + NADH(2-) + biphenyl + dioxygen <=> (1S,2R)-3-phenylcyclohexa-3,5-diene-1,2-diol + NAD(+)  (intracellular)
   Genes: Deipe_3779

2. biphenyl,NADH:oxygen oxidoreductase (2,3-hydroxylating) (MNXR15995_i), EC 1.14.12.18
   H(+) + biphenyl + dioxygen + NADPH <=> (1S,2R)-3-phenylcyclohexa-3,5-diene-1,2-diol + NADP(+)  (intracellular)
   Genes: Deipe_3779

3. R05262 (MNXR15994_i), EC 1.14.12.18
   H(+) + dioxygen + NADPH + 4-chlorobiphenyl <=> NADP(+) + (1S,2R)-3-(4-chlorophenyl)cyclohexa-3,5-diene-1,2-diol  (intracellular)
   Genes: Deipe_3779

4. biphenyl,NADH:oxygen oxidoreductase (2,3-hydroxylating) (MNXR15993_i), EC 1.14.12.18
   H(+) + NADH(2-) + dioxygen + 4-chlorobiphenyl <=> (1S,2R)-3-(4-chlorophenyl)cyclohexa-3,5-diene-1,2-diol + NAD(+)  (intracellular)
   Genes: Deipe_3779